Alanine, aspartate and glutamate metabolism in Serratia sp. AS13
Subsystem of Path2Models BMID000000142386, a genome-scale metabolic model of Serratia sp. AS13. It holds 31 reactions and 32 genes.
The model assigns no subsystems; reactions are grouped by the KEGG pathway of their KEGG reaction, so a group may be only a fragment of its pathway. Arrows are two-way because the pipeline did not curate directions.

reaction | equation | compartment | EC | gene rule | PMID
MNXR55597_i: 5-phosphoribosylamine:diphosphate phospho-alpha-D-ribosyltransferase (glutamate-amidating) | H2O + L-glutamine zwitterion + 5-phosphoribosyl diphosphate <-> diphosphate(3-) + 5-phosphonato-D-ribosylaminium(1-) + L-glutamate | intracellular | 2.4.2.14 | SerAS13_3528 | -
MNXR33037_i: hydrogen-carbonate:L-glutamine amido-ligase (ADP-forming, carbamate-phosphorylating) | H2O + 2 ATP + L-glutamine zwitterion + bicarbonate <-> 2 H(+) + carbamoyl phosphate(2-) + 2 ADP + L-glutamate + phosphate | intracellular | 6.3.5.5 | SerAS13_0647 or SerAS13_0648 | -
MNXR856_i: carbamoyl-phosphate:L-aspartate carbamoyltransferase | H(+) + N-carbamoyl-L-aspartate(2-) + phosphate <-> carbamoyl phosphate(2-) + L-aspartate(1-) | intracellular | 2.1.3.2 | SerAS13_0485 or SerAS13_0486 | -
MNXR54990_i: IMP:L-aspartate ligase (GDP-forming) | H(+) + IMP(2-) + L-aspartate(1-) + GTP <-> 2 H(+) + GDP(2-) + N(6)-(1,2-dicarboxylatoethyl)-AMP(4-) + phosphate | intracellular | 6.3.4.4 | SerAS13_0375 | -
MNXR514_i: N6-(1,2-dicarboxyethyl)AMP AMP-lyase (fumarate-forming) | AMP + fumarate(2-) <-> N(6)-(1,2-dicarboxylatoethyl)-AMP(4-) | intracellular | 4.3.2.2 | SerAS13_1972 | -
MNXR844_i: L-aspartate:ammonia ligase (AMP-forming) | H(+) + diphosphate(3-) + AMP + L-asparagine zwitterion <-> NH4(+) + ATP + L-aspartate(1-) | intracellular | 6.3.1.1, 6.3.5.4 | SerAS13_4992 or SerAS13_1194 or SerAS13_1677 or SerAS13_2463 or SerAS13_2756 | -
MNXR33036_i: L-aspartate:L-glutamine amido-ligase (AMP-forming) | H2O + ATP + L-glutamine zwitterion + L-aspartate(1-) <-> H(+) + diphosphate(3-) + AMP + L-asparagine zwitterion + L-glutamate | intracellular | 6.3.5.4 | SerAS13_1194 or SerAS13_1677 or SerAS13_2463 or SerAS13_2756 or SerAS13_4992 or SerAS13_4450 or SerAS13_4451 | -
MNXR842_i: L-Asparagine amidohydrolase | NH4(+) + L-aspartate(1-) <-> L-asparagine zwitterion + H2O | intracellular | 3.5.1.1, 3.5.1.38, 3.5.5.4 | SerAS13_1677 or SerAS13_2463 or SerAS13_2756 or SerAS13_1194 or SerAS13_4992 | -
MNXR32635_i: L-Alanine:2-oxoglutarate aminotransferase | pyruvate + L-glutamate <-> 2-oxoglutarate + L-alanine zwitterion | intracellular | 2.6.1.2 | SerAS13_3510 | -
MNXR31609_i: L-Glutamate:NADP+ oxidoreductase (transaminating) | H(+) + 2-oxoglutarate + L-glutamine zwitterion + NADPH <-> NADP(+) + 2 L-glutamate | intracellular | 1.4.1.13 | SerAS13_4450 or SerAS13_4451 or SerAS13_2455 or SerAS13_4794 or SerAS13_1194 | -
MNXR31608_i: L-glutamate:NAD+ oxidoreductase (transaminating) | H(+) + NADH(2-) + 2-oxoglutarate + L-glutamine zwitterion <-> NAD(+) + 2 L-glutamate | intracellular | 1.4.1.14 | SerAS13_4450 or SerAS13_4451 or SerAS13_2455 or SerAS13_4794 or SerAS13_1194 | -
MNXR32818_i: L-glutamate:NAD+ oxidoreductase (deaminating) | H2O + NAD(+) + L-glutamate <-> H(+) + NADH(2-) + NH4(+) + 2-oxoglutarate | intracellular | 1.4.1.2, 1.4.1.3, 1.4.1.4 | SerAS13_2455 or SerAS13_4794 or SerAS13_4450 or SerAS13_4451 | -
MNXR33333_i: L-Glutamate:NADP+ oxidoreductase (deaminating) | H2O + NADP(+) + L-glutamate <-> H(+) + NH4(+) + 2-oxoglutarate + NADPH | intracellular | 1.4.1.13, 1.4.1.2, 1.4.1.3, 1.4.1.4 | SerAS13_2455 or SerAS13_4794 or SerAS13_4450 or SerAS13_4451 | -
MNXR30569_i: 4-aminobutanoate:2-oxoglutarate aminotransferase | 4-oxobutanoate + L-glutamate <-> 4-aminobutanoate + 2-oxoglutarate | intracellular | 2.6.1.19 | SerAS13_4415 | -
MNXR22781_i: 4-aminobutyrate transaminase (pyruvate dependent) | 4-oxobutanoate + L-alanine zwitterion <-> 4-aminobutanoate + pyruvate | intracellular | 2.6.1.-, 2.6.1.96 | SerAS13_4415 | -
MNXR574_i: L-Alanine:glyoxylate aminotransferase | pyruvate + glycine <-> L-alanine zwitterion + glyoxylate | intracellular | 2.6.1.44 | SerAS13_3510 | -
MNXR621_i: L-Alanine:NAD+ oxidoreductase (deaminating) | H2O + L-alanine zwitterion + NAD(+) <-> H(+) + NADH(2-) + NH4(+) + pyruvate | intracellular | 1.4.1.1 | SerAS13_3510 | -
MNXR4909_i: Succinate-semialdehyde:NAD+ oxidoreductase | 2 H(+) + NADH(2-) + succinate(2-) <-> 4-oxobutanoate + H2O + NAD(+) | intracellular | 1.2.1.16, 1.2.1.24 | SerAS13_1332 or SerAS13_2547 or SerAS13_4414 | -
MNXR32068_i: (S)-1-pyrroline-5-carboxylate:NAD+ oxidoreductase | 2 H2O + (S)-1-pyrroline-5-carboxylate + NAD(+) <-> H(+) + NADH(2-) + L-glutamate | intracellular | 1.5.1.-, 1.5.1.12 | SerAS13_3015 | -
MNXR32767_i: L-Glutamate:ammonia ligase (ADP-forming) | H(+) + L-glutamine zwitterion + ADP + phosphate <-> NH4(+) + ATP + L-glutamate | intracellular | 6.3.1.2 | SerAS13_4967 or SerAS13_4243 | -
MNXR32746_i: L-Glutamine amidohydrolase | H2O + L-glutamine zwitterion <-> NH4(+) + L-glutamate | intracellular | 1.4.1.13, 1.4.7.1, 3.5.1.2, 3.5.1.38, 4.3.3.6, 6.3.5.4, 6.3.5.5 | SerAS13_4243 or SerAS13_4967 | -
MNXR32829_i: (S)-1-pyrroline-5-carboxylate:NADP+ oxidoreductase | 2 H2O + (S)-1-pyrroline-5-carboxylate + NADP(+) <-> H(+) + NADPH + L-glutamate | intracellular | 1.5.1.12 | SerAS13_3015 | -
MNXR37162_i: L-glutamine:D-fructose-6-phosphate isomerase (deaminating) | L-glutamine zwitterion + beta-D-fructofuranose 6-phosphate(2-) <-> 2-ammonio-2-deoxy-D-glucopyranose 6-phosphate(1-) + L-glutamate | intracellular | 2.6.1.16 | SerAS13_5007 or SerAS13_1199 or SerAS13_1957 | -
MNXR32641_i: L-Aspartate:2-oxoglutarate aminotransferase | oxaloacetate + L-glutamate <-> 2-oxoglutarate + L-aspartate(1-) | intracellular | 2.6.1.1 | SerAS13_3510 | -
MNXR6487_i: aspartate racemase | D-aspartate(1-) <-> L-aspartate(1-) | intracellular | 5.1.1.13 | SerAS13_3604 | -
MNXR863_i: L-Aspartic acid:oxygen oxidoreductase (deaminating) | H2O + dioxygen + L-aspartate(1-) <-> NH4(+) + hydrogen peroxide + oxaloacetate | intracellular | 1.4.3.15, 1.4.3.16, 1.4.3.2 | SerAS13_3869 | -
MNXR869_i: L-Aspartate ammonia-lyase | NH4(+) + fumarate(2-) <-> L-aspartate(1-) | intracellular | 3.5.1.38, 4.3.1.1 | SerAS13_0345 | -
MNXR783_i: L-Citrulline:L-aspartate ligase (AMP-forming) | H(+) + diphosphate(3-) + AMP + (N(omega)-L-arginino)succinate(1-) <-> L-citrulline zwitterion + ATP + L-aspartate(1-) | intracellular | 6.3.4.5 | SerAS13_4874 | -
MNXR14595_i: L-alanine:oxaloacetate aminotransferase | pyruvate + L-aspartate(1-) <-> L-alanine zwitterion + oxaloacetate | intracellular | 2.6.1.12 | SerAS13_3510 | -
MNXR4910_i: Succinate-semialdehyde:NADP+ oxidoreductase | 2 H(+) + succinate(2-) + NADPH <-> 4-oxobutanoate + H2O + NADP(+) | intracellular | 1.2.1.16, 1.2.1.79 | SerAS13_1332 or SerAS13_2547 or SerAS13_4414 | -
MNXR782_i: 2-(Nomega-L-arginino)succinate arginine-lyase (fumarate-forming) | L-argininium(1+) + fumarate(2-) <-> (N(omega)-L-arginino)succinate(1-) | intracellular | 4.3.2.1 | SerAS13_4873 | -

Genes: SerAS13_3528, SerAS13_1972, SerAS13_0375, SerAS13_0647, SerAS13_0648, SerAS13_0485, SerAS13_0486, SerAS13_4992, SerAS13_1194, SerAS13_1677, SerAS13_2463, SerAS13_2756, SerAS13_4450, SerAS13_4451, SerAS13_3604, SerAS13_3869, SerAS13_4874, SerAS13_0345, SerAS13_4873, SerAS13_3510, SerAS13_1332, SerAS13_2547, SerAS13_4414, SerAS13_2455, SerAS13_4794, SerAS13_4415, SerAS13_4967, SerAS13_4243, SerAS13_3015, SerAS13_5007, SerAS13_1199, SerAS13_1957